azospira_genomic (mishakula-group/community_sampling): pentose phosphate pathway (partial)
Organism: an organism or community that the file does not name
11 reactions and 2 genes.
The model file names no subsystems; reactions are grouped by the subsystem or pathway that their identifiers have in BiGG, VMH, KEGG or MetaCyc, so a group may be only a fragment of its pathway.

reaction | equation | compartment | EC | gene rule | PMID
oryzae_RPE_oryzae_c: D-Ribulose-5-phosphate 3-epimerase | D-Ribulose5-phosphate0 [oryzae_c] + 0.01 oryzae_RPE_oryzae_c upper bound [fraction_reaction] ⇌ D-Xylulose5-phosphate0 [oryzae_c] + 0.01 oryzae_RPE_oryzae_c lower bound [fraction_reaction] | several | 5.1.3.1 | oryzae_NC_016616_1_220543_219851 | -
oryzae_rxn00785_oryzae_c0_oryzae_c: D-Fructose 6-phosphate:D-glyceraldehyde-3-phosphate glycolaldehyde transferase | D-fructose-6-phosphate0 [oryzae_c] + Glyceraldehyde3-phosphate0 [oryzae_c] + 0.01 oryzae_rxn00785_oryzae_c0_oryzae_c upper bound [fraction_reaction] ⇌ D-Xylulose5-phosphate0 [oryzae_c] + D-Erythrose4-phosphate0 [oryzae_c] + 0.01 oryzae_rxn00785_oryzae_c0_oryzae_c lower bound [fraction_reaction] | several | 2.2.1.1 | oryzae_NC_016616_1_1630498_1628540 | -
oryzae_rxn15271_oryzae_c0_oryzae_c: beta-D-Fructose 6-phosphate:D-glyceraldehyde-3-phosphate glycolaldehyde transferase | Glyceraldehyde3-phosphate0 [oryzae_c] + beta-D-Fructose 6-phosphate0 [oryzae_c] + 0.01 oryzae_rxn15271_oryzae_c0_oryzae_c upper bound [fraction_reaction] ⇌ D-Xylulose5-phosphate0 [oryzae_c] + D-Erythrose4-phosphate0 [oryzae_c] + 0.01 oryzae_rxn15271_oryzae_c0_oryzae_c lower bound [fraction_reaction] | several | 2.2.1.1 | oryzae_NC_016616_1_1630498_1628540 | -
oryzae_rxn01200_oryzae_c0_oryzae_c: Sedoheptulose-7-phosphate:D-glyceraldehyde-3-phosphate glycolaldehyde transferase | Glyceraldehyde3-phosphate0 [oryzae_c] + Sedoheptulose7-phosphate0 [oryzae_c] + 0.01 oryzae_rxn01200_oryzae_c0_oryzae_c upper bound [fraction_reaction] ⇌ ribose-5-phosphate0 [oryzae_c] + D-Xylulose5-phosphate0 [oryzae_c] + 0.01 oryzae_rxn01200_oryzae_c0_oryzae_c lower bound [fraction_reaction] | several | 2.2.1.1 | oryzae_NC_016616_1_1630498_1628540 | -
oryzae_rxn04443_oryzae_c0_oryzae_c: sedoheptulose-7-phosphate:D-glyceraldehyde-3-phosphate glycolaldehydetransferase | ribose-5-phosphate0 [oryzae_c] + Aminofructose 6-phosphate0 [oryzae_c] + 0.01 oryzae_rxn04443_oryzae_c0_oryzae_c upper bound [fraction_reaction] ⇌ Sedoheptulose7-phosphate0 [oryzae_c] + Iminoerythrose 4-phosphate0 [oryzae_c] + 0.01 oryzae_rxn04443_oryzae_c0_oryzae_c lower bound [fraction_reaction] | several | 2.2.1.1 | oryzae_NC_016616_1_1630498_1628540 | -
oryzae_rxn15630_oryzae_c0_oryzae_c: sedoheptulose-7-phosphate:D-glyceraldehyde-3-phosphate glycolaldehydetransferase | Aminofructose 6-phosphate0 [oryzae_c] + alpha-D-Ribose 5-phosphate0 [oryzae_c] + 0.01 oryzae_rxn15630_oryzae_c0_oryzae_c upper bound [fraction_reaction] ⇌ Sedoheptulose7-phosphate0 [oryzae_c] + Iminoerythrose 4-phosphate0 [oryzae_c] + 0.01 oryzae_rxn15630_oryzae_c0_oryzae_c lower bound [fraction_reaction] | several | 2.2.1.1 | oryzae_NC_016616_1_1630498_1628540 | -
oryzae_rxn04678_oryzae_c0_oryzae_c: D-Sedoheptulose-7-phosphate:thiamin diphosphate glycolaldehydetransferase | TPP0 [oryzae_c] + Sedoheptulose7-phosphate0 [oryzae_c] + 0.01 oryzae_rxn04678_oryzae_c0_oryzae_c upper bound [fraction_reaction] ⇌ ribose-5-phosphate0 [oryzae_c] + 2-(1,2-Dihydroxyethyl)-TPP0 [oryzae_c] + 0.01 oryzae_rxn04678_oryzae_c0_oryzae_c lower bound [fraction_reaction] | several | 2.2.1.1 | oryzae_NC_016616_1_1630498_1628540 | -
oryzae_rxn04676_oryzae_c0_oryzae_c: D-xylulose-5-phosphate:thiamin diphosphate glycolaldehydetransferase | TPP0 [oryzae_c] + D-Xylulose5-phosphate0 [oryzae_c] + 0.01 oryzae_rxn04676_oryzae_c0_oryzae_c upper bound [fraction_reaction] ⇌ Glyceraldehyde3-phosphate0 [oryzae_c] + 2-(1,2-Dihydroxyethyl)-TPP0 [oryzae_c] + 0.01 oryzae_rxn04676_oryzae_c0_oryzae_c lower bound [fraction_reaction] | several | 2.2.1.1 | oryzae_NC_016616_1_1630498_1628540 | -
oryzae_rxn15640_oryzae_c0_oryzae_c: D-Sedoheptulose-7-phosphate:thiamin diphosphate glycolaldehydetransferase | TPP0 [oryzae_c] + Sedoheptulose7-phosphate0 [oryzae_c] + 0.01 oryzae_rxn15640_oryzae_c0_oryzae_c upper bound [fraction_reaction] ⇌ 2-(1,2-Dihydroxyethyl)-TPP0 [oryzae_c] + alpha-D-Ribose 5-phosphate0 [oryzae_c] + 0.01 oryzae_rxn15640_oryzae_c0_oryzae_c lower bound [fraction_reaction] | several | 2.2.1.1 | oryzae_NC_016616_1_1630498_1628540 | -
oryzae_rxn15228_oryzae_c0_oryzae_c: Sedoheptulose-7-phosphate:D-glyceraldehyde-3-phosphate glycolaldehyde transferase | Glyceraldehyde3-phosphate0 [oryzae_c] + Sedoheptulose7-phosphate0 [oryzae_c] + 0.01 oryzae_rxn15228_oryzae_c0_oryzae_c upper bound [fraction_reaction] ⇌ D-Xylulose5-phosphate0 [oryzae_c] + alpha-D-Ribose 5-phosphate0 [oryzae_c] + 0.01 oryzae_rxn15228_oryzae_c0_oryzae_c lower bound [fraction_reaction] | several | 2.2.1.1 | oryzae_NC_016616_1_1630498_1628540 | -
oryzae_rxn33862_oryzae_c0_oryzae_c: Ribulose Phosphate 3 Epimerase | L-ribulose-5-phosphate0 [oryzae_c] + 0.01 oryzae_rxn33862_oryzae_c0_oryzae_c upper bound [fraction_reaction] ⇌ L-Xylulose 5-phosphate0 [oryzae_c] + 0.01 oryzae_rxn33862_oryzae_c0_oryzae_c lower bound [fraction_reaction] | several | 5.1.3.1 | oryzae_NC_016616_1_220543_219851 | -